One subsystem of marinum_protein (tomstoten/bionetwork_project), a genome-scale metabolic model of an organism or community that the file does not name: 6 reactions and 3 genes.
The model file names no subsystems; reactions are grouped by the subsystem or pathway that their identifiers have in BiGG, VMH, KEGG or MetaCyc, so a group may be only a fragment of its pathway.
Gene identifiers with a prefix, such as miw:EER00_00720, appear to be sequence matches in KEGG and can belong to other species.

reaction | equation | compartment | EC | gene rule | PMID
N4-Acetylaminobutanal:NAD+ oxidoreductase | N4-Acetylaminobutanal + H2O + NAD <=> 4-Acetamidobutanoate + NADH + 2 H+ | cytosol | 1.2.1.3 | miw:EER00_00720 | -
4-Aminobutyraldehyde:NAD+ oxidoreductase | 4-Aminobutanal + H2O + NADP <=> GABA + NADPH + 2 H+ | cytosol | 1.2.1.3 | miw:EER00_00720 | -
1-pyrroline dehydrogenase | H2O + NAD + 4-Aminobutanal <=> NADH + 2 H+ + GABA | cytosol | 1.2.1.-, 1.2.1.19, 1.2.1.3 | miw:EER00_00720 | -
Acetyl-Coa:Putrescine N-Acetyltransferase | Putrescine + Acetyl-CoA => N-Acetylputrescine + CoA + H+ | cytosol | 2.3.1.57 | lmo:lmo0009 | -
4-Guanidinobutanamide amidohydrolase | 4-Guanidinobutanamide + H2O => 4-Guanidinobutanoate + NH3 | cytosol | 3.5.1.4 | lagg:B0E33_10030 | -
rxn05776 | L-Proline => H2O | cytosol | 3.4.11.5 | - | -

Genes: miw:EER00_00720, lmo:lmo0009, lagg:B0E33_10030

Subsystem: Arginine and proline metabolism